Pathway: Phenylalanine metabolism - Stenotrophomonas sp. P2112
KEGG pathway stez00360
Organism: Stenotrophomonas sp. P2112 (Prokaryotes > Bacteria > other Gammaproteobacteria > Stenotrophomonas)
Derived from the reference map by orthology, which does not show that the pathway is active here.
Only part of this genome's gene assignments is listed here.
Class: Metabolism > Amino acid metabolism

[Reactions]
- Phenylpyruvate => 2-Hydroxyphenylacetate. Phenylpyruvate + Oxygen <=> 2-Hydroxyphenylacetate + CO2 (R01372, EC 1.13.11.27). Catalysed by 4-hydroxyphenylpyruvate dioxygenase: hppD (ACEPA4_18470).
- L-Phenylalanine => L-Tyrosine. Tetrahydrobiopterin + L-Phenylalanine + Oxygen <=> Dihydrobiopterin + L-Tyrosine + H2O (R01795, EC 1.14.16.1). Catalysed by phenylalanine-4-hydroxylase: phhA (ACEPA4_00145).
